One subsystem of EColiCore2 (ECC2) (SysBioChalmers/GEM2CB_model), a genome-scale metabolic model of an organism or community that the file does not name: 27 reactions.
The model file names no subsystems; reactions are grouped by the subsystem or pathway that their identifiers have in BiGG, VMH, KEGG or MetaCyc, so a group may be only a fragment of its pathway.

1. Acetate transport via diffusion (extracellular to periplasm)
   Acetate [extracellular space] <-> Acetate [periplasm]

2. Calcium (Ca+2) transport via diffusion (extracellular to periplasm), EC 3.6.3.8
   Calcium [extracellular space] <-> Calcium [periplasm]

3. Chloride (Cl-1) transport via diffusion (extracellular to periplasm)
   Chloride [extracellular space] <-> Chloride [periplasm]

4. CO2 transport via diffusion (extracellular to periplasm)
   CO2 [extracellular space] <-> CO2 [periplasm]

5. Cobalt (Co+2) transport via diffusion (extracellular to periplasm)
   Co2+ [extracellular space] <-> Co2+ [periplasm]

6. Copper (Cu+2) transport via diffusion (extracellular to periplasm)
   Cu2+ [extracellular space] <-> Cu2+ [periplasm]

7. Ethanol transport via diffusion (extracellular to periplasm)
   Ethanol [extracellular space] <-> Ethanol [periplasm]

8. Iron (II) transport via diffusion (extracellular to periplasm)
   Fe2+ [extracellular space] <-> Fe2+ [periplasm]

9. Iron (III) transport via diffusion (extracellular to periplasm)
   Fe3+ [extracellular space] <-> Fe3+ [periplasm]

10. Formate transport via diffusion (extracellular to periplasm)
   Formate [extracellular space] <-> Formate [periplasm]

11. Glucose transport via diffusion (extracellular to periplasm)
   D-Glucose [extracellular space] <-> D-Glucose [periplasm]

12. Glycerol transport via diffusion (extracellular to periplasm)
   Glycerol [extracellular space] <-> Glycerol [periplasm]

13. H2O transport via diffusion (extracellular to periplasm)
   H2O [extracellular space] <-> H2O [periplasm]

14. Hydrogen transport via diffusion (extracellular to periplasm)
   H2 [extracellular space] <-> H2 [periplasm]

15. Proton transport via diffusion (extracellular to periplasm)
   H+ [extracellular space] <-> H+ [periplasm]

16. Potassium transport via diffusion (extracellular to periplasm)
   potassium [extracellular space] <-> potassium [periplasm]

17. Methanol transport via diffusion (extracellular to periplasm)
   Methanol [extracellular space] <-> Methanol [periplasm]

18. Magnesium (Mg+2) transport via diffusion (extracellular to periplasm)
   magnesium [extracellular space] <-> magnesium [periplasm]

19. Manganese (Mn+2) transport via diffusion (extracellular to periplasm)
   Mn2+ [extracellular space] <-> Mn2+ [periplasm]

20. Molybdate transport via diffusion (extracellular to periplasm)
   Molybdate [extracellular space] <-> Molybdate [periplasm]

21. Ammonia transport via diffusion (extracellular to periplasm)
   Ammonium [extracellular space] <-> Ammonium [periplasm]

22. Nickel transport via diffusion (extracellular to periplasm)
   nickel [extracellular space] <-> nickel [periplasm]

23. Oxygen transport via diffusion (extracellular to periplasm)
   O2 [extracellular space] <-> O2 [periplasm]

24. Phosphate transport via diffusion (extracellular to periplasm)
   Phosphate [extracellular space] <-> Phosphate [periplasm]

25. Sulfate transport via diffusion (extracellular to periplasm)
   Sulfate [extracellular space] <-> Sulfate [periplasm]

26. Succinate transport via diffusion (extracellular to periplasm)
   Succinate [extracellular space] <-> Succinate [periplasm]

27. Zinc (Zn+2) transport via diffusion (extracellular to periplasm)
   Zinc [extracellular space] <-> Zinc [periplasm]

Subsystem: Transport, Outer Membrane Porin